Glycerophospholipid metabolism in Bacteroidales bacterium UBA6397
Subsystem of 1950692.0 (lanl/friendlyNets), a genome-scale metabolic model of Bacteroidales bacterium UBA6397. It holds 3 reactions and 2 genes.
The model file names no subsystems; reactions are grouped by the subsystem or pathway that their identifiers have in BiGG, VMH, KEGG or MetaCyc, so a group may be only a fragment of its pathway.

1. sn-Glycerol-3-phosphate:NADP+ 2-oxidoreductase (rxn00612_c0), EC 1.1.1.94
   NADP + Glycerol-3-phosphate <-> NADPH + H+ + Glycerone-phosphate  (cytosol)
   Genes: MDA3822087.1

2. sn-Glycerol-3-phosphate:NAD+ 2-oxidoreductase (rxn00611_c0), EC 1.1.1.8, 1.1.1.94
   NAD + Glycerol-3-phosphate <-> NADH + H+ + Glycerone-phosphate  (cytosol)
   Genes: MDA3822087.1

3. sn-Glycerol-3-phosphate:(acceptor) 2-oxidoreductase (rxn00616_c0), EC 1.1.5.3, 1.1.99.5
   FAD + H+ + Glycerol-3-phosphate <-> Glycerone-phosphate + FADH2  (cytosol)
   Genes: MDA3821219.1

Genes: MDA3822087.1, MDA3821219.1